Cardiolipin Biosynthesis CL(10:0/i-14:0/i-20:0/23:0) (SMP0181358)

Organism: Homo sapiens
Category: Metabolic

Description
Cardiolipin (CL) is an important component of the inner mitochondrial membrane where it constitutes about 20% of the total lipid composition. It is essential for the optimal function of numerous enzymes that are involved in mitochondrial energy metabolism (Wikipedia). Cardiolipin biosynthesis occurs mainly in the mitochondria, but there also exists an alternative synthesis route for CDP-diacylglycerol that takes place in the endoplasmic reticulum. This second route may supplement this pathway. All membrane-localized enzymes are coloured dark green in the image. First, dihydroxyacetone phosphate (or glycerone phosphate) from glycolysis is used by the cytosolic enzyme glycerol-3-phosphate dehydrogenase [NAD(+)] to synthesize sn-glycerol 3-phosphate. Second, the mitochondrial outer membrane enzyme glycerol-3-phosphate acyltransferase esterifies an acyl-group to the sn-1 position of sn-glycerol 3-phosphate to form 1-acyl-sn-glycerol 3-phosphate (lysophosphatidic acid or LPA). Third, the enzyme 1-acyl-sn-glycerol-3-phosphate acyltransferase converts LPA into phosphatidic acid (PA or 1,2-diacyl-sn-glycerol 3-phosphate) by esterifying an acyl-group to the sn-2 position of the glycerol backbone. PA is then transferred to the inner mitochondrial membrane to continue cardiolipin synthesis. Fourth, magnesium-dependent phosphatidate cytidylyltransferase catalyzes the conversion of PA into CDP-diacylglycerol. Fifth, CDP-diacylglycerol--glycerol-3-phosphate 3-phosphatidyltransferase synthesizes phosphatidylglycerophosphate (PGP). Sixth, phosphatidylglycerophosphatase and protein-tyrosine phosphatase dephosphorylates PGP to form phosphatidylglycerol (PG). Last, cardiolipin synthase catalyzes the synthesis of cardiolipin by transferring a phosphatidyl group from a second CDP-diacylglycerol to PG. It requires a divalent metal cation cofactor.

References
PMID 16678169, PMID 21173190, PMID 22409430, PMID 18238778, PMID 24549054, PMID 7772607, PMID 14702039, PMID 17974005